Furfural degradation - Pseudonocardia sp. HH130630-07
KEGG pathway phh00365
Organism: Pseudonocardia sp. HH130630-07 (Prokaryotes > Bacteria > Actinomycetota > Pseudonocardia)
The steps and any description are KEGG's general ones. This genome's genes are matched to them by orthology.
Only part of this genome's gene assignments is listed here.
Class: Metabolism > Xenobiotics biodegradation and metabolism

Reactions
  2-Furoyl-CoA => S-(5-Hydroxy-2-furoyl)-CoA. 2-Furoyl-CoA + Acceptor + H2O <=> S-(5-Hydroxy-2-furoyl)-CoA + Reduced acceptor (R02987, EC 1.3.99.8). Catalysed by 2-furoyl-CoA dehydrogenase FAD binding subunit: AFB00_17905.
